AGORA2 Acinetobacter baumannii OIFC087: Transport, periplasmatic (part 2 of 2)
Organism: Acinetobacter baumannii OIFC087
307 reactions.

reaction | equation | compartment | EC | gene rule | PMID
GLYPROtex: Glycylproline diffusion extracellular to periplasm | Glycylproline [extracellular space] <=> Glycylproline [periplasm] | several | - | - | -
GLYPROabcpp: Glycyl-L-proline transport via ABC system, periplasmatic | ATP [cytosol] + Glycylproline [periplasm] + Water [cytosol] => ADP [cytosol] + Glycylproline [cytosol] + proton [cytosol] + hydrogenphosphate [cytosol] | several | - | - | -
GLYTYRtex: Glycyl-L-tyrosine diffusion extracellular to periplasm | Glycyl-L-tyrosine [extracellular space] <=> Glycyl-L-tyrosine [periplasm] | several | - | - | -
GLYTYRabcpp: Glycyl-L-tyrosine transport via ABC system, periplasmatic | ATP [cytosol] + Glycyl-L-tyrosine [periplasm] + Water [cytosol] => ADP [cytosol] + Glycyl-L-tyrosine [cytosol] + proton [cytosol] + hydrogenphosphate [cytosol] | several | - | - | -
GLYtex: Glycine diffusion extracellular to periplasm | Glycine [extracellular space] <=> Glycine [periplasm] | several | - | - | -
GLYt2rpp: Glycine Reversible Transport via Proton Symport, periplasmatic | Glycine [periplasm] + proton [periplasm] <=> Glycine [cytosol] + proton [cytosol] | several | - | - | -
H2Otex: Water diffusion extracellular to periplasm | Water [extracellular space] <=> Water [periplasm] | several | - | - | -
H2Otpp: H2O Transport via Diffusion, periplasmatic | Water [periplasm] <=> Water [cytosol] | several | - | - | -
HC00319tex: Malonate diffusion extracellular to periplasm | Malonate [extracellular space] <=> Malonate [periplasm] | several | - | - | -
MALNtpp: Transport of malonate [extraorganism-cytosol](secondary symport), periplasmatic | Malonate [periplasm] + Sodium [periplasm] <=> Malonate [cytosol] + Sodium [cytosol] | several | - | - | -
HDCAtex: Hexadecanoate (n-C16:0) diffusion extracellular to periplasm | Hexadecanoate (n-C16:0) [extracellular space] <=> Hexadecanoate (n-C16:0) [periplasm] | several | - | - | -
HDCAt2pp: Hexadecanoate transport via proton symport, periplasmatic | proton [periplasm] + Hexadecanoate (n-C16:0) [periplasm] => proton [cytosol] + Hexadecanoate (n-C16:0) [cytosol] | several | - | - | -
HEXStex: hexanesulfonate diffusion extracellular to periplasm | hexanesulfonate [extracellular space] <=> hexanesulfonate [periplasm] | several | - | - | -
HEXSabcpp: hexanesulfonate transport via ABC system, periplasmatic | ATP [cytosol] + Water [cytosol] + hexanesulfonate [periplasm] => ADP [cytosol] + proton [cytosol] + hexanesulfonate [cytosol] + hydrogenphosphate [cytosol] | several | - | - | -
HG2abcpp: Mercury (Hg+2) ABC transporter, periplasmatic | ATP [cytosol] + Water [cytosol] + Hg2+ [cytosol] => ADP [cytosol] + proton [cytosol] + Hg2+ [periplasm] + hydrogenphosphate [cytosol] | several | - | - | -
HG2tex: Hg2+ diffusion extracellular to periplasm | Hg2+ [extracellular space] <=> Hg2+ [periplasm] | several | - | - | -
HIS_Ltex: L-histidine diffusion extracellular to periplasm | L-histidine [extracellular space] <=> L-histidine [periplasm] | several | - | - | -
HISCAT1pp: Transport of L-Histidine by Y+ Transporter, periplasmatic | L-histidine [cytosol] <=> L-histidine [periplasm] | several | - | - | -
HISabcpp: L-histidine transport via ABC system, periplasmatic | ATP [cytosol] + Water [cytosol] + L-histidine [periplasm] => ADP [cytosol] + proton [cytosol] + L-histidine [cytosol] + hydrogenphosphate [cytosol] | several | 3.6.3.21 | - | -
HISt2pp: L histidine transport in via proton symport, periplasmatic | proton [periplasm] + L-histidine [periplasm] => proton [cytosol] + L-histidine [cytosol] | several | - | - | -
HXANtex: Hypoxanthine diffusion extracellular to periplasm | Hypoxanthine [extracellular space] <=> Hypoxanthine [periplasm] | several | - | - | -
HYXNtpp: Hypoxanthine Transport, periplasmatic | Hypoxanthine [periplasm] <=> Hypoxanthine [cytosol] | several | - | - | -
Htex: proton diffusion extracellular to periplasm | proton [extracellular space] <=> proton [periplasm] | several | - | - | -
ILE_Ltex: L-isoleucine diffusion extracellular to periplasm | L-isoleucine [extracellular space] <=> L-isoleucine [periplasm] | several | - | - | -
ILEt2rpp: L-isoleucine reversible transport via proton symport, periplasmatic | proton [periplasm] + L-isoleucine [periplasm] <=> proton [cytosol] + L-isoleucine [cytosol] | several | - | - | -
ISETACtex: Isethionic acid diffusion extracellular to periplasm | Isethionic acid [extracellular space] <=> Isethionic acid [periplasm] | several | - | - | -
ISETACabcpp: isethionate transport via ABC system, periplasmatic | ATP [cytosol] + Water [cytosol] + Isethionic acid [periplasm] => ADP [cytosol] + proton [cytosol] + Isethionic acid [cytosol] + hydrogenphosphate [cytosol] | several | - | - | -
LAC_Dtex: D-lactate diffusion extracellular to periplasm | D-lactate [extracellular space] <=> D-lactate [periplasm] | several | - | - | -
D_LACt2pp: D-Lactate Transport via Proton Symport, periplasmatic | proton [periplasm] + D-lactate [periplasm] <=> proton [cytosol] + D-lactate [cytosol] | several | - | - | -
LAC_Ltex: L-lactate diffusion extracellular to periplasm | L-lactate [extracellular space] <=> L-lactate [periplasm] | several | - | - | -
L_LACt2rpp: L-Lactate Reversible Transport via Proton Symport, periplasmatic | proton [periplasm] + L-lactate [periplasm] <=> proton [cytosol] + L-lactate [cytosol] | several | - | - | -
LCYSTtex: L-cysteate(1-) diffusion extracellular to periplasm | L-cysteate(1-) [extracellular space] <=> L-cysteate(1-) [periplasm] | several | - | - | -
LCYSTabcpp: L-cysteate transport via ABC system, periplasmatic | L-cysteate(1-) [periplasm] + ATP [cytosol] + Water [cytosol] => L-cysteate(1-) [cytosol] + ADP [cytosol] + proton [cytosol] + hydrogenphosphate [cytosol] | several | - | - | -
LEU_Ltex: L-leucine diffusion extracellular to periplasm | L-leucine [extracellular space] <=> L-leucine [periplasm] | several | - | - | -
LEUt2rpp: L-leucine reversible transport via proton symport, periplasmatic | proton [periplasm] + L-leucine [periplasm] <=> proton [cytosol] + L-leucine [cytosol] | several | - | - | -
LYS_Ltex: L-lysine diffusion extracellular to periplasm | L-lysine [extracellular space] <=> L-lysine [periplasm] | several | - | - | -
LYSt3pp: L-lysine transport out via proton antiport (cytoplasm to extracellular), periplasmatic | proton [periplasm] + L-lysine [cytosol] => proton [cytosol] + L-lysine [periplasm] | several | - | - | -
MALTtex: Maltose diffusion extracellular to periplasm | Maltose [extracellular space] <=> Maltose [periplasm] | several | - | - | -
MALTptspp: maltose transport via PEP:Pyr PTS, periplasmatic | Maltose [periplasm] + Phosphoenolpyruvate [cytosol] => Maltose 6-phosphate [cytosol] + Pyruvate [cytosol] | several | - | - | -
MAL_Ltex: (S)-malate(2-) diffusion extracellular to periplasm | L-malate [extracellular space] <=> L-malate [periplasm] | several | - | - | -
MALt2_2pp: Malate transport via proton symport (2 H), periplasmatic | 2 proton [periplasm] + L-malate [periplasm] => 2 proton [cytosol] + L-malate [cytosol] | several | - | - | -
MALt2rpp: L-malate reversible transport via proton symport, periplasmatic | proton [periplasm] + L-malate [periplasm] <=> proton [cytosol] + L-malate [cytosol] | several | - | - | -
MANtex: D-Mannose diffusion extracellular to periplasm | D-Mannose [extracellular space] <=> D-Mannose [periplasm] | several | - | - | -
MANptspp: D-mannose transport via PEP:Pyr PTS, periplasmatic | D-Mannose [periplasm] + Phosphoenolpyruvate [cytosol] => D-Mannose 6-phosphate [cytosol] + Pyruvate [cytosol] | several | - | - | -
MEOHtex: methanol diffusion extracellular to periplasm | methanol [extracellular space] <=> methanol [periplasm] | several | - | - | -
MEOHt2pp: Methanol Diffusion, periplasmatic | methanol [periplasm] <=> methanol [cytosol] | several | - | - | -
METALAtex: L-methionyl-L-alanine diffusion extracellular to periplasm | L-methionyl-L-alanine [extracellular space] <=> L-methionyl-L-alanine [periplasm] | several | - | - | -
METALAabcpp: L-methionyl-L-alanine transport via ABC system, periplasmatic | ATP [cytosol] + Water [cytosol] + L-methionyl-L-alanine [periplasm] => ADP [cytosol] + proton [cytosol] + L-methionyl-L-alanine [cytosol] + hydrogenphosphate [cytosol] | several | - | - | -
METSOX_R_Ltex: L-methionine-R-sulfoxide diffusion extracellular to periplasm | L-methionine-R-sulfoxide [extracellular space] <=> L-methionine-R-sulfoxide [periplasm] | several | - | - | -
METSOX2abcpp: L-methionine R-oxide transport via ABC system, periplasmatic | ATP [cytosol] + Water [cytosol] + L-methionine-R-sulfoxide [periplasm] => ADP [cytosol] + proton [cytosol] + L-methionine-R-sulfoxide [cytosol] + hydrogenphosphate [cytosol] | several | - | - | -
METSOX_S_Ltex: L-Methionine Sulfoxide diffusion extracellular to periplasm | L-Methionine Sulfoxide [extracellular space] <=> L-Methionine Sulfoxide [periplasm] | several | - | - | -
METSOX1abcpp: L-methionine S-oxide transport via ABC system, periplasmatic | ATP [cytosol] + Water [cytosol] + L-Methionine Sulfoxide [periplasm] => ADP [cytosol] + proton [cytosol] + L-Methionine Sulfoxide [cytosol] + hydrogenphosphate [cytosol] | several | - | - | -
MET_Dtex: D-Methionine diffusion extracellular to periplasm | D-Methionine [extracellular space] <=> D-Methionine [periplasm] | several | - | - | -
METDabcpp: D-methionine transport via ABC system, periplasmatic | ATP [cytosol] + Water [cytosol] + D-Methionine [periplasm] => ADP [cytosol] + proton [cytosol] + D-Methionine [cytosol] + hydrogenphosphate [cytosol] | several | - | - | -
MET_Ltex: L-methionine diffusion extracellular to periplasm | L-methionine [extracellular space] <=> L-methionine [periplasm] | several | - | - | -
METabcpp: L-methionine transport via ABC system, periplasmatic | ATP [cytosol] + Water [cytosol] + L-methionine [periplasm] => ADP [cytosol] + proton [cytosol] + L-methionine [cytosol] + hydrogenphosphate [cytosol] | several | - | - | -
MG2tex: magnesium diffusion extracellular to periplasm | magnesium [extracellular space] <=> magnesium [periplasm] | several | - | - | -
MG2abcpp: magnesium transport via ABC system, periplasmatic | ATP [cytosol] + Water [cytosol] + magnesium [periplasm] => ADP [cytosol] + proton [cytosol] + magnesium [cytosol] + hydrogenphosphate [cytosol] | several | - | - | -
MGt5pp: magnesium transport in/out via permease (no H+), periplasmatic | magnesium [cytosol] <=> magnesium [periplasm] | several | - | - | -
MK8tpp: Menaquinone Secretion/ Uptake (Menaquinone 8), periplasmatic | Menaquinone 8 [cytosol] <=> Menaquinone 8 [periplasm] | several | - | - | -
MQN8tex: Menaquinone 8 diffusion extracellular to periplasm | Menaquinone 8 [extracellular space] <=> Menaquinone 8 [periplasm] | several | - | - | -
MN2tex: Mn2+ diffusion extracellular to periplasm | Mn2+ [extracellular space] <=> Mn2+ [periplasm] | several | - | - | -
MNt2pp: manganese transport in via proton symport, periplasmatic | proton [periplasm] + Mn2+ [periplasm] => proton [cytosol] + Mn2+ [cytosol] | several | - | - | -
MNLtex: D-Mannitol diffusion extracellular to periplasm | D-Mannitol [extracellular space] <=> D-Mannitol [periplasm] | several | - | - | -
MNLptspp: mannitol transport via PEP:Pyr PTS, periplasmatic | D-Mannitol [periplasm] + Phosphoenolpyruvate [cytosol] => D-Mannitol 1-phosphate [cytosol] + Pyruvate [cytosol] | several | - | - | -
MOPStex: 3-(n-Morpholino)Propanesulfonic Acid diffusion extracellular to periplasm | 3-(n-Morpholino)Propanesulfonic Acid [extracellular space] <=> 3-(n-Morpholino)Propanesulfonic Acid [periplasm] | several | - | - | -
MOPSabcpp: MOPS transport via ABC system, periplasmatic | ATP [cytosol] + Water [cytosol] + 3-(n-Morpholino)Propanesulfonic Acid [periplasm] => ADP [cytosol] + proton [cytosol] + 3-(n-Morpholino)Propanesulfonic Acid [cytosol] + hydrogenphosphate [cytosol] | several | - | - | -
MSO3tex: methanesulfonate diffusion extracellular to periplasm | methanesulfonate [extracellular space] <=> methanesulfonate [periplasm] | several | - | - | -
MSO3abcpp: methanesulfonate transport via ABC system (periplasm), periplasmatic | ATP [cytosol] + Water [cytosol] + methanesulfonate [periplasm] => ADP [cytosol] + proton [cytosol] + methanesulfonate [cytosol] + hydrogenphosphate [cytosol] | several | - | - | -
NA1tex: Sodium diffusion extracellular to periplasm | Sodium [extracellular space] <=> Sodium [periplasm] | several | - | - | -
NACtex: Nicotinate diffusion extracellular to periplasm | Nicotinate [extracellular space] <=> Nicotinate [periplasm] | several | - | - | -
NACUPpp: Uptake of Nicotinic Acid , periplasmatic | Nicotinate [periplasm] => Nicotinate [cytosol] | several | - | - | -
NCHLPHNCLtex: Nitrosochloramphenicol diffusion extracellular to periplasm | Nitrosochloramphenicol [extracellular space] <=> Nitrosochloramphenicol [periplasm] | several | - | - | -
tNCAPpp: Nitrosochloramphenicol transport, reversible, hypothetical reaction, periplasmatic | Nitrosochloramphenicol [periplasm] <=> Nitrosochloramphenicol [cytosol] | several | - | - | -
NH4tbpp: Transport of Ammonium ion, periplasmatic | Ammonium [periplasm] <=> Ammonium [cytosol] | several | - | - | -
NH4tex: Ammonium diffusion extracellular to periplasm | Ammonium [extracellular space] <=> Ammonium [periplasm] | several | - | - | -
NO2tex: Nitrite diffusion extracellular to periplasm | Nitrite [extracellular space] <=> Nitrite [periplasm] | several | - | - | -
NO3tex: Nitrate diffusion extracellular to periplasm | Nitrate [extracellular space] <=> Nitrate [periplasm] | several | - | - | -
NO3abcpp: nitrate transport via ABC system, periplasmatic | ATP [cytosol] + Water [cytosol] + Nitrate [periplasm] => ADP [cytosol] + proton [cytosol] + Nitrate [cytosol] + hydrogenphosphate [cytosol] | several | 3.6.3.26 | - | -
NO3t2pp: nitrate transport in via proton symport, periplasmatic | proton [periplasm] + Nitrate [periplasm] => proton [cytosol] + Nitrate [cytosol] | several | - | - | -
NZPtex: Nitrazepam, Benzalin, Neozepam diffusion extracellular to periplasm | Nitrazepam, Benzalin, Neozepam [extracellular space] <=> Nitrazepam, Benzalin, Neozepam [periplasm] | several | - | - | -
tNZPpp: Nitrazepam transport, reversible, hypothetical reaction, periplasmatic | Nitrazepam, Benzalin, Neozepam [periplasm] <=> Nitrazepam, Benzalin, Neozepam [cytosol] | several | - | - | -
O2t5ipp: O2 transport in via diffusion, periplasmatic | O2 [periplasm] => O2 [cytosol] | several | - | - | -
O2tex: O2 diffusion extracellular to periplasm | O2 [extracellular space] <=> O2 [periplasm] | several | - | - | -
OCDCAtex: octadecanoate (n-C18:0) diffusion extracellular to periplasm | octadecanoate (n-C18:0) [extracellular space] <=> octadecanoate (n-C18:0) [periplasm] | several | - | - | -
OCDCAt2pp: Octadecanoate transport via proton symport, periplasmatic | proton [periplasm] + octadecanoate (n-C18:0) [periplasm] => proton [cytosol] + octadecanoate (n-C18:0) [cytosol] | several | - | - | -
OXAtepp: Oxalate secretion by diffusion, periplasmatic | oxalate(2-) [cytosol] => oxalate(2-) [periplasm] | several | - | - | -
OXAtex: oxalate(2-) diffusion extracellular to periplasm | oxalate(2-) [extracellular space] <=> oxalate(2-) [periplasm] | several | - | - | -
PACtex: phenylacetate diffusion extracellular to periplasm | phenylacetate [extracellular space] <=> phenylacetate [periplasm] | several | - | - | -
PACt2rpp: phenylacetate transport in via proton symporter, periplasmatic | proton [periplasm] + phenylacetate [periplasm] <=> proton [cytosol] + phenylacetate [cytosol] | several | - | - | -
PBtex: Lead diffusion extracellular to periplasm | Lead [extracellular space] <=> Lead [periplasm] | several | - | - | -
PBtpp: Lead (Pb+2) ABC transporter, periplasmatic | ATP [cytosol] + Water [cytosol] + Lead [cytosol] => ADP [cytosol] + proton [cytosol] + Lead [periplasm] + hydrogenphosphate [cytosol] | several | - | - | -
PHEMEtex: Protoheme diffusion extracellular to periplasm | Protoheme [extracellular space] <=> Protoheme [periplasm] | several | - | - | -
HEMEtipp: Heme transport via ABC system, periplasmatic | ATP [cytosol] + Water [cytosol] + Protoheme [periplasm] => ADP [cytosol] + proton [cytosol] + Protoheme [cytosol] + hydrogenphosphate [cytosol] | several | - | - | -
PHE_Ltex: L-phenylalanine diffusion extracellular to periplasm | L-phenylalanine [extracellular space] <=> L-phenylalanine [periplasm] | several | - | - | -
PHEt2pp: L-phenylalanine transport via proton symport, periplasmatic | proton [periplasm] + L-phenylalanine [periplasm] => proton [cytosol] + L-phenylalanine [cytosol] | several | - | - | -
PHEtecpp: Transport of L-Phenylalanine  via Diffusion, periplasmatic | L-phenylalanine [periplasm] <=> L-phenylalanine [cytosol] | several | - | - | -
PHPYRtex: keto-phenylpyruvate diffusion extracellular to periplasm | keto-phenylpyruvate [extracellular space] <=> keto-phenylpyruvate [periplasm] | several | - | - | -
PHPYRt2rpp: Phenylpyruvate transport in via proton symport reversible, periplasmatic | proton [periplasm] + keto-phenylpyruvate [periplasm] <=> proton [cytosol] + keto-phenylpyruvate [cytosol] | several | - | - | -
PIMEtex: Pimelate diffusion extracellular to periplasm | Pimelate [extracellular space] <=> Pimelate [periplasm] | several | - | - | -
PIMEtrpp: pimelate transport via diffusion, reversible, periplasmatic | Pimelate [periplasm] <=> Pimelate [cytosol] | several | - | - | -
PIabcpp: phosphate transport via ABC system, periplasmatic | ATP [cytosol] + Water [cytosol] + hydrogenphosphate [periplasm] => ADP [cytosol] + proton [cytosol] + 2 hydrogenphosphate [cytosol] | several | - | - | -
PIt6bipp: PIt6b irreversible, periplasmatic | proton [periplasm] + hydrogenphosphate [periplasm] => proton [cytosol] + hydrogenphosphate [cytosol] | several | - | - | -
PIt7irpp: PIt7ir, periplasmatic | 3 Sodium [periplasm] + hydrogenphosphate [periplasm] => 3 Sodium [cytosol] + hydrogenphosphate [cytosol] | several | - | - | -
PItex: hydrogenphosphate diffusion extracellular to periplasm | hydrogenphosphate [extracellular space] <=> hydrogenphosphate [periplasm] | several | - | - | -
PNTO_Rtex: (R)-Pantothenate diffusion extracellular to periplasm | (R)-Pantothenate [extracellular space] <=> (R)-Pantothenate [periplasm] | several | - | - | -
PNTOt4pp: Pantothenate sodium symporter, periplasmatic | Sodium [periplasm] + (R)-Pantothenate [periplasm] => Sodium [cytosol] + (R)-Pantothenate [cytosol] | several | - | - | -
PPIt2epp: Diphosphate export via proton symport, periplasmatic | proton [cytosol] + Diphosphate [cytosol] => proton [periplasm] + Diphosphate [periplasm] | several | - | - | -
PPItex: Diphosphate diffusion extracellular to periplasm | Diphosphate [extracellular space] <=> Diphosphate [periplasm] | several | - | - | -
PRO_Ltex: L-proline diffusion extracellular to periplasm | L-proline [extracellular space] <=> L-proline [periplasm] | several | - | - | -
PROPAT4tepp: Transport of Proline via Pat4, periplasmatic | L-proline [periplasm] <=> L-proline [cytosol] | several | - | - | -
PROabcpp: L-proline transport via ABC system, periplasmatic | ATP [cytosol] + Water [cytosol] + L-proline [periplasm] => ADP [cytosol] + proton [cytosol] + hydrogenphosphate [cytosol] + L-proline [cytosol] | several | - | - | -
PROt2pp: L proline transport in via proton symport, periplasmatic | proton [periplasm] + L-proline [periplasm] => proton [cytosol] + L-proline [cytosol] | several | - | - | -
PROt4pp: Na+/Proline-L Symporter, periplasmatic | Sodium [periplasm] + L-proline [periplasm] => Sodium [cytosol] + L-proline [cytosol] | several | - | - | -
RIBFLVtex: Riboflavin diffusion extracellular to periplasm | Riboflavin [extracellular space] <=> Riboflavin [periplasm] | several | - | - | -
RIBFLVt2rpp: riboflavin transport in via proton symport reversible, periplasmatic | proton [periplasm] + Riboflavin [periplasm] <=> proton [cytosol] + Riboflavin [cytosol] | several | - | - | -
SALCNtex: Salicin diffusion extracellular to periplasm | Salicin [extracellular space] <=> Salicin [periplasm] | several | - | - | -
SALCptspp: salicin transport via PEP:Pyr PTS, periplasmatic | Phosphoenolpyruvate [cytosol] + Salicin [periplasm] => Pyruvate [cytosol] + Salicin 6-phosphate [cytosol] | several | - | - | -
SBT_Dtex: D-glucitol diffusion extracellular to periplasm | D-glucitol [extracellular space] <=> D-glucitol [periplasm] | several | - | - | -
SBTptspp: D sorbitol transport via PEPPyr PTS, periplasmatic | Phosphoenolpyruvate [cytosol] + D-glucitol [periplasm] => Pyruvate [cytosol] + D-Sorbitol 6-phosphate [cytosol] | several | - | - | -
SER_Dtex: D-serine diffusion extracellular to periplasm | D-serine [extracellular space] <=> D-serine [periplasm] | several | - | - | -
DSERt2rpp: d_Serine transport via proton symport, periplasmatic | proton [periplasm] + D-serine [periplasm] <=> proton [cytosol] + D-serine [cytosol] | several | - | - | -
SER_Ltex: L-serine diffusion extracellular to periplasm | L-serine [extracellular space] <=> L-serine [periplasm] | several | - | - | -
SERt2rpp: L-serine reversible transport via proton symport, periplasmatic | proton [periplasm] + L-serine [periplasm] <=> proton [cytosol] + L-serine [cytosol] | several | - | - | -
SO4tex: sulfate diffusion extracellular to periplasm | sulfate [extracellular space] <=> sulfate [periplasm] | several | - | - | -
SO4t2pp: sulfate transport in via proton symport, periplasmatic | proton [periplasm] + sulfate [periplasm] <=> proton [cytosol] + sulfate [cytosol] | several | - | - | -
SULabcpp: sulfate transport via ABC system, periplasmatic | ATP [cytosol] + Water [cytosol] + sulfate [periplasm] => ADP [cytosol] + proton [cytosol] + hydrogenphosphate [cytosol] + sulfate [cytosol] | several | 3.6.3.25 | - | -
SPMDtex: Spermidine diffusion extracellular to periplasm | Spermidine [extracellular space] <=> Spermidine [periplasm] | several | - | - | -
SPMDabcpp: spermidine transport via ABC system, periplasmatic | ATP [cytosol] + Water [cytosol] + Spermidine [periplasm] => ADP [cytosol] + proton [cytosol] + hydrogenphosphate [cytosol] + Spermidine [cytosol] | several | 3.6.3.31 | - | -
SUCCtex: Succinate diffusion extracellular to periplasm | Succinate [extracellular space] <=> Succinate [periplasm] | several | - | - | -
SUCCt2_2pp: succinate transport via proton symport (2 H), periplasmatic | 2 proton [periplasm] + Succinate [periplasm] => 2 proton [cytosol] + Succinate [cytosol] | several | - | - | -
SUCCtpp: Succinate transport via diffusion, periplasmatic | Succinate [cytosol] <=> Succinate [periplasm] | several | - | - | -
SUCRtex: Sucrose diffusion extracellular to periplasm | Sucrose [extracellular space] <=> Sucrose [periplasm] | several | - | - | -
SUCptspp: sucrose transport via PEP:Pyr PTS, periplasmatic | Phosphoenolpyruvate [cytosol] + Sucrose [periplasm] => Pyruvate [cytosol] + Sucrose 6-phosphate [cytosol] | several | - | - | -
SULFACtex: sulfoacetate diffusion extracellular to periplasm | sulfoacetate [extracellular space] <=> sulfoacetate [periplasm] | several | - | - | -
SULFACabcpp: sulfoacetate transport via ABC system, periplasmatic | ATP [cytosol] + Water [cytosol] + sulfoacetate [periplasm] => ADP [cytosol] + proton [cytosol] + hydrogenphosphate [cytosol] + sulfoacetate [cytosol] | several | - | - | -
TAURtex: Taurine diffusion extracellular to periplasm | Taurine [extracellular space] <=> Taurine [periplasm] | several | - | - | -
TAURabcpp: taurine transport via ABC system, periplasmatic | ATP [cytosol] + Water [cytosol] + Taurine [periplasm] => ADP [cytosol] + proton [cytosol] + hydrogenphosphate [cytosol] + Taurine [cytosol] | several | 3.6.3.36 | - | -
THMtex: Thiamin diffusion extracellular to periplasm | Thiamin [extracellular space] <=> Thiamin [periplasm] | several | - | - | -
THMt3pp: Thiamine Transport in via Proton Antiport, periplasmatic | proton [cytosol] + Thiamin [periplasm] <=> proton [periplasm] + Thiamin [cytosol] | several | - | - | -
TREtex: Trehalose diffusion extracellular to periplasm | Trehalose [extracellular space] <=> Trehalose [periplasm] | several | - | - | -
TREptspp: trehalose transport via PEP:Pyr PTS, periplasmatic | Phosphoenolpyruvate [cytosol] + Trehalose [periplasm] => Pyruvate [cytosol] + alpha,alpha-Trehalose 6-phosphate [cytosol] | several | 2.7.1.69 | - | -
TRP_Ltex: L-tryptophan diffusion extracellular to periplasm | L-tryptophan [extracellular space] <=> L-tryptophan [periplasm] | several | - | - | -
TRPt2rpp: L-tryptophan reversible transport via proton symport, periplasmatic | proton [periplasm] + L-tryptophan [periplasm] <=> proton [cytosol] + L-tryptophan [cytosol] | several | - | - | -
TSULtex: thiosulfate(2-) diffusion extracellular to periplasm | thiosulfate(2-) [extracellular space] <=> thiosulfate(2-) [periplasm] | several | - | - | -
TSULabcpp: thiosulfate transport via ABC system, periplasmatic | ATP [cytosol] + Water [cytosol] + thiosulfate(2-) [periplasm] => ADP [cytosol] + proton [cytosol] + hydrogenphosphate [cytosol] + thiosulfate(2-) [cytosol] | several | 3.6.3.25 | - | -
TTDCAtex: tetradecanoate (n-C14:0) diffusion extracellular to periplasm | tetradecanoate (n-C14:0) [extracellular space] <=> tetradecanoate (n-C14:0) [periplasm] | several | - | - | -
TTDCAt2pp: Tetradecanoate transport via proton symport, periplasmatic | proton [periplasm] + tetradecanoate (n-C14:0) [periplasm] => proton [cytosol] + tetradecanoate (n-C14:0) [cytosol] | several | - | - | -
TYR_Ltex: L-tyrosine diffusion extracellular to periplasm | L-tyrosine [extracellular space] <=> L-tyrosine [periplasm] | several | - | - | -
TYRt2rpp: L-tyrosine reversible transport via proton symport, periplasmatic | proton [periplasm] + L-tyrosine [periplasm] <=> proton [cytosol] + L-tyrosine [cytosol] | several | - | - | -
URAtex: uracil diffusion extracellular to periplasm | uracil [extracellular space] <=> uracil [periplasm] | several | - | - | -
URAt2pp: uracil transport in via proton symport, periplasmatic | proton [periplasm] + uracil [periplasm] => proton [cytosol] + uracil [cytosol] | several | - | - | -
VAL_Ltex: L-valine diffusion extracellular to periplasm | L-valine [extracellular space] <=> L-valine [periplasm] | several | - | - | -
VALt2rpp: L-valine reversible transport via proton symport, periplasmatic | proton [periplasm] + L-valine [periplasm] <=> proton [cytosol] + L-valine [cytosol] | several | - | - | -
XANtex: Xanthine diffusion extracellular to periplasm | Xanthine [extracellular space] <=> Xanthine [periplasm] | several | - | - | -
XANt2pp: xanthine transport in via proton symport, periplasmatic | proton [periplasm] + Xanthine [periplasm] => proton [cytosol] + Xanthine [cytosol] | several | - | - | -